A KEGG organism pathway
Organism: Paenarthrobacter sp. YJN-5 (Prokaryotes > Bacteria > Actinomycetota > Paenarthrobacter)
Genes are placed on KEGG's reference pathway by orthology. The organism may not use every step.
Only part of this genome's gene assignments is listed here.

Genes
prcA (HMI59_10990): proteasome alpha subunit [K03432; EC 3.4.25.1]
prcB (HMI59_10995): proteasome beta subunit [K03433; EC 3.4.25.1]
arc (HMI59_11010): proteasome-associated ATPase [K13527]

Name of this pathway: Proteasome - Paenarthrobacter sp. YJN-5
KEGG pathway payj03050
Class: Genetic Information Processing > Folding, sorting and degradation
